SRR9274822.asm1 (Gibbons-Lab/2021_microbiome_course_data): Nucleotide Metabolism
Organism: an organism or community that the file does not name
14 reactions and 14 genes.
The model file names no subsystems; reactions are grouped by the subsystem or pathway that their identifiers have in BiGG, VMH, KEGG or MetaCyc, so a group may be only a fragment of its pathway.

reaction | equation | compartment | EC | gene rule | PMID
Adenylate kinase (Inorganic triphosphate) | AMP + Inorganic triphosphate <=> ADP + Diphosphate | cytosol | 2.7.4.3 | k141_62_83 | -
Adenylate kinase (Inorganic triphosphate) | AMP + Inorganic triphosphate <=> ADP + Diphosphate | cytosol | - | k141_62_83 | -
ADPribose diphosphatase | ADPribose + H2O => AMP + Alpha-D-Ribose 5-phosphate + 2 H+ | cytosol | - | k141_33_172 | -
NCAIR synthetase and NCAIR mutase | 5-amino-1-(5-phospho-D-ribosyl)imidazole + ATP + Bicarbonate => 5-amino-1-(5-phospho-D-ribosyl)imidazole-4-carboxylate + ADP + H+ + Phosphate | cytosol | - | k141_33_25 and k141_33_26 | -
Aspartate carbamoyltransferase | L-Aspartate + Carbamoyl phosphate => N-Carbamoyl-L-aspartate + H+ + Phosphate | cytosol | - | k141_63_45 | -
ATP pyridoxal 5'-phosphotransferase | ATP + Pyridoxamine => ADP + Pyridoxamine 5'-phosphate + H+ | cytosol | - | k141_61_215 | -
CTP synthase  NH3 | ATP + Ammonium + UTP => ADP + CTP + 2 H+ + Phosphate | cytosol | 6.3.4.2 | k141_30_66 | -
Cytidylate kinase (dCMP,dGTP) | Cytidine + DGTP <=> CMP + DGDP + H+ | cytosol | - | - | -
Dihydoorotic acid dehydrogenase NAD | (S)-Dihydroorotate + Nicotinamide adenine dinucleotide => H+ + Nicotinamide adenine dinucleotide - reduced + Orotate | cytosol | - | k141_63_40 and k141_63_41 | -
Glutamyl-tRNA synthetase | ATP + L-Glutamate + TRNA (Glu) => AMP + L-Glutamyl-tRNA(Glu) + Diphosphate | cytosol | - | k141_38_2 | -
5-Methylcytosine aminohydrolase | 5-Methylcytosine + H2O + H+ => Ammonium + Thymine | cytosol | 3.5.4.1 | k141_34_18 or k141_61_114 | -
NAD kinase dTTP | DTTP + Nicotinamide adenine dinucleotide <=> DTDP + Nicotinamide adenine dinucleotide phosphate + H+ | cytosol | - | k141_33_115 | -
Purine-nucleoside phosphorylase (Xanthosine) | Phosphate + Xanthosine <=> Alpha-D-Ribose 1-phosphate + Xanthine | cytosol | - | - | -
ITP cytidine 5'-phosphotransferase | Cytidine + ITP => CMP + IDP + H+ | cytosol | - | k141_29_33 | -